Fructose and mannose metabolism in an organism or community that the file does not name
Subsystem of JX_bin_16_pep (JianfengLiu1/Biohydrogen_GEMs_iMeta), a genome-scale metabolic model of an organism or community that the file does not name. It holds 3 reactions and 3 genes.
The model file names no subsystems; reactions are grouped by the subsystem or pathway that their identifiers have in BiGG, VMH, KEGG or MetaCyc, so a group may be only a fragment of its pathway.

reaction | equation | compartment | EC | gene rule | PMID
A6PAG | ATP + D-Galactose → ADP + D-Galactose 6-phosphate + H+ | cytosol | - | - | -
D Fructose 1 phosphate D glyceraldehyde 3 phosphate lyase | D-Fructose 1-phosphate ⇌ Dihydroxyacetone phosphate + D-Glyceraldehyde | cytosol | 4.1.2.13 | JX_bin_16_GM000729 | -
Mannose 1 phosphate guanylyltransferase | GTP + H+ + D-Mannose 1-phosphate → GDP-D-mannose + Diphosphate | cytosol | 2.7.7.13 | JX_bin_16_GM000127 or JX_bin_16_GM001531 | -